Lysine metabolism in Salmonella enterica subsp enterica serovar Enteritidis str SL913
Subsystem of AGORA2 Salmonella enterica subsp enterica serovar Enteritidis str SL913, a genome-scale metabolic model of Salmonella enterica subsp enterica serovar Enteritidis str SL913, version 2.01. It holds 22 reactions and 25 genes.

reaction | equation | compartment | EC | gene rule | PMID
2OXOADOX: 2-oxodipate:lipoamide 2-oxidoreductase(decarboxylating and acceptor-succinylating) | 2-oxoadipate(2-) + CoA + NAD+ → CO2 + glutaryl-CoA(5-) + NADH | cytosol | - | WP_000972965.1 | -
ACCOALYS2: Lysine biosynthesis AAA pathway 2/AcetylCoA to Lysine | N2-Acetyl-L-aminoadipyl-delta-phosphate + NADPH → N2-Acetyl-L-aminoadipate semialdehyde + NADP+ + phosphate | cytosol | - | SEEEL913_RS30045 or WP_000799940.1 or WP_001289141.1 | -
CELYSOR: N2-(D-1-carboxylethyl)-L-lysine:NADP+ oxidoreductase (L-lysine-forming) | H2O + Lysopine + NADP+ ⇌ H+ + L-lysine + NADPH + Pyruvate | cytosol | - | WP_000412192.1 or SEEEL913_RS27115 | -
LYSAM: Lysine 2,3-aminomutase (EC 5.4.3.2) | L-lysine ⇌ (3S)-3,6-Diaminohexanoate | cytosol | 5.4.3.2 | SEEEL913_RS26460 | -
LYSDC: lysine decarboxylase | H+ + L-lysine → 1,5-Diaminopentane + CO2 | cytosol | 4.1.1.18 | (WP_000978691.1 or WP_001278580.1) or SEEEL913_RS28590 or SEEEL913_RS26755 | -
DAPAT: Cadaverine aminotranferase | 1,5-Diaminopentane + 2-Oxoglutarate → L-glutamate + H2O + H+ + Piperideine | cytosol | - | - | -
APTNAT: 5-aminopentanoate:2-oxoglutarate aminotransferase | 5-Aminopentanoate + 2-Oxoglutarate ⇌ L-glutamate + 5-Oxopentanoate | cytosol | 2.6.1.48 | - | -
SDPTA: succinyldiaminopimelate transaminase | 2-Oxoglutarate + N-Succinyl-LL-2,6-diaminoheptanedioate ⇌ L-glutamate + N-Succinyl-2-L-amino-6-oxoheptanedioate | cytosol | 2.6.1.17 | 925133.3.1381_8.peg | -
OXPTNDH: glutarate-semialdehyde:NAD+ oxidoreductase | H2O + NAD+ + 5-Oxopentanoate ⇌ Glutarate + 2 H+ + NADH | cytosol | 1.2.1.20 | - | -
GLCOAS: glutaryl-CoA synthetase | ATP + CoA + Glutarate → ADP + glutaryl-CoA(5-) + phosphate | cytosol | 6.2.1.6 | - | -
PPRDNDH: Piperideine dehydrogenase | 2 H2O + NAD+ + Piperideine → 5-Aminopentanoate + H+ + NADH | cytosol | 1.5.1 | - | -
LYSR: Lysine racemase | L-lysine ⇌ D-lysine | cytosol | - | SEEEL913_RS24360 or SEEEL913_RS36870 | -
DAHAM: D-2,6-Diaminohexanoic acid 5,6-aminomutase | D-lysine ⇌ 2,5-Diaminohexanoate | cytosol | - | WP_000045262.1 | -
4HTHDS: 4-hydroxy-tetrahydrodipicolinate synthase | L-Aspartate 4-semialdehyde + Pyruvate ⇌ 4-hydroxy-tetrahydrodipicolinate + H2O + H+ | cytosol | - | 925133.3.1070.peg | -
4HTHDR: 4-hydroxy-tetrahydrodipicolinate reductase | 4-hydroxy-tetrahydrodipicolinate + H+ + NADH ⇌ H2O + NAD+ + 2,3,4,5-Tetrahydrodipicolinate | cytosol | - | 925133.3.3887.peg | -
THDPS: tetrahydrodipicolinate succinylase | H2O + Succinyl-CoA + 2,3,4,5-Tetrahydrodipicolinate → CoA + N-Succinyl-2-L-amino-6-oxoheptanedioate | cytosol | 2.3.1.117 | 925133.3.575.peg | -
DAPDA: N-acetyl-L,L-diaminopimelate deacetylase | H2O + N6-Acetyl-LL-2,6-diaminoheptanedioate ⇌ LL-2,6-Diaminoheptanedioate + Acetate | cytosol | 3.5.1.47 | 925133.3.43_17.peg | -
DAPE: diaminopimelate epimerase | LL-2,6-Diaminoheptanedioate ⇌ meso-2,6-Diaminoheptanedioate | cytosol | 5.1.1.7 | SEEEL913_RS24185 or WP_001160671.1 | -
DAPDC: diaminopimelate decarboxylase | meso-2,6-Diaminoheptanedioate + H+ → CO2 + L-lysine | cytosol | 4.1.1.20 | 925133.3.2819_21.peg or 925133.3.3510_21.peg | -
HMR_6975: HMR 6975 | S-Adenosyl-L-methionine + Peptidyl-L-lysine → Protein N6-Methyl-L-Lysine + S-Adenosyl-L-homocysteine | cytosol | 2.1.1.43 | SEEEL913_RS45830 | -
HMR_6976: S-Adenosyl-L-Methionine:Cytochrome-C-L-Lysine N6-Methyltransferase | Protein N6-Methyl-L-Lysine + S-Adenosyl-L-methionine → Protein N6,N6-dimethyl-L-lysine + S-Adenosyl-L-homocysteine | cytosol | 2.1.1.43 | SEEEL913_RS45830 | -
SDPDS: succinyl-diaminopimelate desuccinylase | H2O + N-Succinyl-LL-2,6-diaminoheptanedioate → LL-2,6-Diaminoheptanedioate + Succinate | cytosol | 3.5.1.18 | 925133.3.1076.peg | -

Genes: WP_000972965.1, 925133.3.3887.peg, 925133.3.1070.peg, SEEEL913_RS30045, WP_000799940.1, WP_001289141.1, WP_000412192.1, SEEEL913_RS27115, WP_000045262.1, 925133.3.43_17.peg, 925133.3.2819_21.peg, 925133.3.3510_21.peg, SEEEL913_RS24185, WP_001160671.1, SEEEL913_RS45830, SEEEL913_RS26460, WP_000978691.1, WP_001278580.1, SEEEL913_RS28590, SEEEL913_RS26755, SEEEL913_RS24360, SEEEL913_RS36870, 925133.3.1076.peg, 925133.3.1381_8.peg, 925133.3.575.peg